Biotin metabolism in an organism or community that the file does not name
Subsystem of gapfilled_cpd15432_c0 (C-CoMP-STC/GEM-mit1002), a genome-scale metabolic model of an organism or community that the file does not name. It holds 7 reactions and 5 genes.
The model file names no subsystems; reactions are grouped by the subsystem or pathway that their identifiers have in BiGG, VMH, KEGG or MetaCyc, so a group may be only a fragment of its pathway.

1. Biotin:CoA ligase (AMP-forming) (rxn00792_c0), EC 6.2.1.11, 6.3.4.10, 6.3.4.11
   ATP + BIOT → PPi + Biotinyl-5-AMP  (cytosol)
   Genes: 3423

2. Biotinyl-5'-AMP:apo-[carboxylase] ligase (AMP-forming) (rxn06864_c0), EC 6.3.4.10, 6.3.4.11, 6.3.4.15
   Biotinyl-5-AMP + Apo-[carboxylase] ⇌ AMP + H+ + Holo-[carboxylase]  (cytosol)
   Genes: 3423

3. 6-Carboxyhexanoyl-CoA:L-alanine C-carboxyhexanoyltransferase (decarboxylating) (rxn02297_c0), EC 2.3.1.47
   L-Alanine + H+ + Pimeloyl-CoA → CoA + CO2 + 8-Amino-7-oxononanoate  (cytosol)
   Genes: 1336

4. S-Adenosyl-L-methionine:8-amino-7-oxononanoate aminotransferase (rxn02312_c0), EC 2.6.1.62
   S-Adenosyl-L-methionine + 8-Amino-7-oxononanoate ⇌ 7-8-Diaminononanoate + S-Adenosyl-4-methylthio-2-oxobutanoate  (cytosol)
   Genes: 1334

5. 7,8-Diaminononanoate:carbon-dioxide cyclo-ligase (rxn02277_c0), EC 6.3.3.3
   ATP + CO2 + 7-8-Diaminononanoate → ADP + Phosphate + 3 H+ + Dethiobiotin  (cytosol)
   Genes: 1338

6. pimelyl-[acyl-carrier protein] methyl ester hydrolase (rxn16573_c0), EC 3.1.1.85
   H2O + O-[S-(6-methoxycarbonylhexanoyl)pantetheine-4'-phosphoryl]-L-serine(1-) residue ⇌ Methanol + 7-Hydroxy-7-oxoheptanoyl-[acyl-carrier protein]  (cytosol)
   Genes: 3895

7. RXN-11484 (rxn21864_c0), EC 2.3.1.47
   L-Alanine + H+ + 7-Hydroxy-7-oxoheptanoyl-[acyl-carrier protein] → CO2 + 8-Amino-7-oxononanoate + ACP  (cytosol)
   Genes: 1336